SRR9205979.asm1 (Gibbons-Lab/2021_microbiome_course_data): Fatty acid activation
Organism: an organism or community that the file does not name
5 reactions and 5 genes.
The model file names no subsystems; reactions are grouped by the subsystem or pathway that their identifiers have in BiGG, VMH, KEGG or MetaCyc, so a group may be only a fragment of its pathway.

1. Fatty acid  CoA ligase  hexadecanoate (FACOAL160), EC 6.2.1.3
   ATP + CoA + Hexadecanoate (n-C16:0) => AMP + Palmitoyl-CoA (n-C16:0CoA) + Diphosphate  (cytosol)
   Genes: k141_0_53 or k141_32_59 or k141_38_32 or k141_51_41 or k141_55_180

2. Fatty acid  CoA ligase  hexadecenoate (FACOAL161)
   ATP + CoA + Hexadecenoate (n-C16:1) => AMP + Hexadecenoyl-CoA (n-C16:1CoA) + Diphosphate  (cytosol)
   Genes: k141_0_53 or k141_32_59 or k141_38_32 or k141_51_41 or k141_55_180

3. Fatty acid  CoA ligase  octadecanoate (FACOAL180), EC 6.2.1.3
   ATP + CoA + Octadecanoate (n-C18:0) => AMP + Diphosphate + Stearoyl-CoA (n-C18:0CoA)  (cytosol)
   Genes: k141_32_59 or k141_38_32 or k141_51_41 or k141_55_180

4. Fatty acid  CoA ligase  octadecenoate (FACOAL181)
   ATP + CoA + Octadecenoate (n-C18:1) => AMP + Octadecenoyl-CoA (n-C18:1CoA) + Diphosphate  (cytosol)
   Genes: k141_0_53 or k141_32_59 or k141_38_32 or k141_51_41 or k141_55_180

5. Fatty-acid--CoA ligase (octanoate) (FACOAL80), EC 6.2.1.3
   ATP + CoA + Octanoate (n-C8:0) => AMP + Octanoyl-CoA (n-C8:0CoA) + Diphosphate  (cytosol)
   Genes: k141_32_59 or k141_51_41 or k141_55_180